One subsystem of YT_bin_34_pep (JianfengLiu1/Biohydrogen_GEMs_iMeta), a genome-scale metabolic model of an organism or community that the file does not name: 40 reactions and 18 genes.
The model file names no subsystems; reactions are grouped by the subsystem or pathway that their identifiers have in BiGG, VMH, KEGG or MetaCyc, so a group may be only a fragment of its pathway.

reaction | equation | compartment | EC | gene rule | PMID
Adenine deaminase | Adenine + H2O + H+ → Hypoxanthine + Ammonium | cytosol | 3.5.4.2 | YT_bin_34_GM000019 | -
Hypoxanthine phosphoribosyltransferase (Hypoxanthine) | Hypoxanthine + 5-Phospho-alpha-D-ribose 1-diphosphate → IMP + Diphosphate | cytosol | 2.4.2.8 | - | -
Adenine phosphoribosyltransferase | Adenine + 5-Phospho-alpha-D-ribose 1-diphosphate → AMP + Diphosphate | cytosol | 2.4.2.7, 2.4.2.8 | YT_bin_34_GM001106 | -
Cytidylate kinase (CMP) | ATP + CMP ⇌ ADP + CDP | cytosol | 2.7.4.14, 2.7.4.25 | YT_bin_34_GM001299 | -
Nucleoside-diphosphate kinase (ATP:CDP) | ATP + CDP ⇌ ADP + CTP | cytosol | 2.7.4.6 | YT_bin_34_GM001388 | -
Nucleoside-triphosphatase (CTP) | CTP + H2O → CDP + H+ + Phosphate | cytosol | 3.6.1.15, 3.6.1.5 | YT_bin_34_GM000676 or YT_bin_34_GM000774 | -
Ribonucleoside-diphosphate reductase (CDP) | CDP + Reduced thioredoxin → DCDP + H2O + Oxidized thioredoxin | cytosol | 1.17.4.1 | YT_bin_34_GM000669 | -
Cytidylate kinase (dCMP) | ATP + DCMP ⇌ ADP + DCDP | cytosol | 2.7.4.13, 2.7.4.14, 2.7.4.25 | YT_bin_34_GM001299 | -
Nucleoside-diphosphate kinase (ATP:dCDP) | ATP + DCDP ⇌ ADP + DCTP | cytosol | 2.7.4.6 | YT_bin_34_GM001388 | -
DCTP deaminase | DCTP + H2O + H+ → DUTP + Ammonium | cytosol | 3.5.4.13 | YT_bin_34_GM000061 or YT_bin_34_GM001136 | -
Nucleoside-diphosphate kinase (ATP:dUDP) | ATP + DUDP ⇌ ADP + DUTP | cytosol | 2.7.4.6 | YT_bin_34_GM001388 | -
Ribonucleoside triphosphate reductase  CTP | CTP + Reduced thioredoxin → DCTP + H2O + Oxidized thioredoxin | cytosol | 1.17.4.2 | YT_bin_34_GM001906 | -
Deoxyuridine phosphorylase | Deoxyuridine + Phosphate ⇌ 2-Deoxy-D-ribose 1-phosphate + Uracil | cytosol | 2.4.2.1, 2.4.2.2, 2.4.2.3, 2.4.2.4 | YT_bin_34_GM001594 | -
Thymidine phosphorylase | Phosphate + Thymidine ⇌ 2-Deoxy-D-ribose 1-phosphate + Thymine | cytosol | 2.4.2.2, 2.4.2.4 | YT_bin_34_GM001594 | -
Pyrimidine-nucleoside phosphorylase (uracil) | Phosphate + Uridine ⇌ Alpha-D-Ribose 1-phosphate + Uracil | cytosol | 2.4.2.2, 2.4.2.3 | - | -
Purine-nucleoside phosphorylase (Guanosine) | Guanosine + Phosphate ⇌ Guanine + Alpha-D-Ribose 1-phosphate | cytosol | 2.4.2.1, 2.4.2.15 | - | -
Guanine phosphoribosyltransferase | Guanine + 5-Phospho-alpha-D-ribose 1-diphosphate → GMP + Diphosphate | cytosol | 2.4.2.22, 2.4.2.7, 2.4.2.8 | YT_bin_34_GM001106 | -
5'-nucleotidase (GMP) | GMP + H2O → Guanosine + Phosphate | cytosol | 3.1.3.5 | YT_bin_34_GM000648 | -
Nucleoside-diphosphate kinase (ATP:GDP) | ATP + GDP ⇌ ADP + GTP | cytosol | 2.7.4.6 | YT_bin_34_GM001388 | -
Nucleoside-diphosphate kinase (ATP:UDP) | ATP + UDP ⇌ ADP + UTP | cytosol | 2.7.4.6 | YT_bin_34_GM001388 | -
Ribonucleoside triphosphate reductase  UTP | Reduced thioredoxin + UTP → DUTP + H2O + Oxidized thioredoxin | cytosol | 1.17.4.2 | YT_bin_34_GM001906 | -
Nicotinate-nucleotide adenylyltransferase | ATP + H+ + Nicotinate D-ribonucleotide ⇌ Deamino-NAD+ + Diphosphate | cytosol | 2.7.7.1, 2.7.7.18 | YT_bin_34_GM002102 | -
5'-nucleotidase (UMP) | H2O + UMP → Phosphate + Uridine | cytosol | 3.1.3.5 | YT_bin_34_GM000648 | -
5'-nucleotidase (CMP) | CMP + H2O → Cytidine + Phosphate | cytosol | 3.1.3.5, 3.1.3.91 | YT_bin_34_GM000648 | -
5'-nucleotidase (AMP) | AMP + H2O → Adenosine + Phosphate | cytosol | 3.1.3.5 | YT_bin_34_GM000648 | -
Nucleoside-triphosphatase (ITP) | H2O + ITP → H+ + IDP + Phosphate | cytosol | 3.6.1.5 | YT_bin_34_GM000774 | -
Nucleoside-triphosphatase (GTP) | GTP + H2O → GDP + H+ + Phosphate | cytosol | 3.6.1.15, 3.6.1.5, 3.6.5.1, 3.6.5.2, 3.6.5.3, 3.6.5.4, 3.6.5.5, 3.6.5.6 | YT_bin_34_GM000676 or YT_bin_34_GM000774 or YT_bin_34_GM001922 or (YT_bin_34_GM001922 and YT_bin_34_GM002116) | -
Pyruvate kinase(3) | GDP + H+ + Phosphoenolpyruvate → GTP + Pyruvate | cytosol | 2.7.1.40 | - | -
Ribonucleoside-diphosphate reductase (ADP) | ADP + Reduced thioredoxin → DADP + H2O + Oxidized thioredoxin | cytosol | 1.17.4.1 | YT_bin_34_GM000669 | -
Nucleoside-diphosphate kinase (ATP:dADP) | ATP + DADP ⇌ ADP + DATP | cytosol | 2.7.4.6 | YT_bin_34_GM001388 | -
Ribonucleoside-diphosphate reductase (GDP) | GDP + Reduced thioredoxin → DGDP + H2O + Oxidized thioredoxin | cytosol | 1.17.4.1 | YT_bin_34_GM000669 | -
Nucleoside-diphosphate kinase (ATP:dGDP) | ATP + DGDP ⇌ ADP + DGTP | cytosol | 2.7.4.6 | YT_bin_34_GM001388 | -
Ribonucleoside-diphosphate reductase (UDP) | Reduced thioredoxin + UDP → DUDP + H2O + Oxidized thioredoxin | cytosol | 1.17.4.1 | YT_bin_34_GM000669 | -
Uridylate kinase (dUMP) | ATP + DUMP ⇌ ADP + DUDP | cytosol | 2.7.4.13, 2.7.4.4, 2.7.4.9 | YT_bin_34_GM001169 | -
Ribonucleoside triphosphate reductase  ATP | ATP + Reduced thioredoxin → DATP + H2O + Oxidized thioredoxin | cytosol | 1.17.4.2 | YT_bin_34_GM001906 | -
Ribonucleoside triphosphate reductase  GTP | GTP + Reduced thioredoxin → DGTP + H2O + Oxidized thioredoxin | cytosol | 1.17.4.2 | YT_bin_34_GM001906 | -
Thymidine kinase (ATP:thymidine) | ATP + Thymidine → ADP + DTMP + H+ | cytosol | 2.7.1.145, 2.7.1.21 | YT_bin_34_GM001622 | -
DTMP kinase | ATP + DTMP ⇌ ADP + DTDP | cytosol | 2.7.4.12, 2.7.4.13, 2.7.4.9 | YT_bin_34_GM001622 | -
Nucleoside-diphosphate kinase (ATP:dTDP) | ATP + DTDP ⇌ ADP + DTTP | cytosol | 2.7.4.6 | YT_bin_34_GM001388 | -
Thymidylate synthase | DUMP + 5,10-Methylenetetrahydrofolate → 7,8-Dihydrofolate + DTMP | cytosol | 2.1.1.45 | YT_bin_34_GM001701 | -

Genes: YT_bin_34_GM000019, YT_bin_34_GM001106, YT_bin_34_GM001299, YT_bin_34_GM000061, YT_bin_34_GM001136, YT_bin_34_GM001622, YT_bin_34_GM001594, YT_bin_34_GM001388, YT_bin_34_GM002102, YT_bin_34_GM000648, YT_bin_34_GM000774, YT_bin_34_GM000676, YT_bin_34_GM001922, YT_bin_34_GM002116, YT_bin_34_GM000669, YT_bin_34_GM001906, YT_bin_34_GM001701, YT_bin_34_GM001169

Subsystem: Nucleotide Salvage Pathway